# Fatty acid metabolism - Pseudarthrobacter chlorophenolicus
KEGG pathway ach01212
Organism: Pseudarthrobacter chlorophenolicus (Prokaryotes > Bacteria > Actinomycetota > Pseudarthrobacter)
Derived from the reference map by orthology, which does not show that the pathway is active here.
Class: Pathway map

beta-Oxidation (module M00087, partly present)
(1) Palmitoyl-CoA => trans-Hexadec-2-enoyl-CoA. Palmitoyl-CoA + FAD <=> trans-Hexadec-2-enoyl-CoA + FADH2 (R01279, EC 1.3.3.6). Catalysed by acyl-CoA oxidase: Achl_1889.
(2) trans-Hexadec-2-enoyl-CoA <=> (S)-3-Hydroxyhexadecanoyl-CoA. (S)-3-Hydroxyhexadecanoyl-CoA <=> trans-Hexadec-2-enoyl-CoA + H2O (R04738, EC 4.2.1.17). Catalysed by enoyl-CoA hydratase: Achl_0633.
(3) (S)-3-Hydroxyhexadecanoyl-CoA <=> 3-Oxopalmitoyl-CoA. Reaction R04737. No gene is listed for this step.
(4) 3-Oxopalmitoyl-CoA <=> Tetradecanoyl-CoA + Acetyl-CoA. Tetradecanoyl-CoA + Acetyl-CoA <=> CoA + 3-Oxopalmitoyl-CoA (R03991, EC 2.3.1.16). Catalysed by acetyl-CoA acyltransferase: Achl_1648.
(5) Tetradecanoyl-CoA => trans-Tetradec-2-enoyl-CoA. Tetradecanoyl-CoA + FAD <=> trans-Tetradec-2-enoyl-CoA + FADH2 (R03990, EC 1.3.3.6). Catalysed by acyl-CoA oxidase: Achl_1889.
(6) trans-Tetradec-2-enoyl-CoA <=> (S)-3-Hydroxytetradecanoyl-CoA. (S)-3-Hydroxytetradecanoyl-CoA <=> trans-Tetradec-2-enoyl-CoA + H2O (R04740, EC 4.2.1.17). Catalysed by enoyl-CoA hydratase: Achl_0633.
(7) (S)-3-Hydroxytetradecanoyl-CoA <=> 3-Oxotetradecanoyl-CoA. Reaction R04739. No gene is listed for this step.
(8) 3-Oxotetradecanoyl-CoA <=> Lauroyl-CoA + Acetyl-CoA. Lauroyl-CoA + Acetyl-CoA <=> CoA + 3-Oxotetradecanoyl-CoA (R03858, EC 2.3.1.16). Catalysed by acetyl-CoA acyltransferase: Achl_1648.
(9) Lauroyl-CoA => 2-trans-Dodecenoyl-CoA. Lauroyl-CoA + FAD <=> 2-trans-Dodecenoyl-CoA + FADH2 (R03857, EC 1.3.3.6). Catalysed by acyl-CoA oxidase: Achl_1889.
(10) 2-trans-Dodecenoyl-CoA <=> (S)-3-Hydroxydodecanoyl-CoA. (S)-3-Hydroxydodecanoyl-CoA <=> 2-trans-Dodecenoyl-CoA + H2O (R04170, EC 4.2.1.17). Catalysed by enoyl-CoA hydratase: Achl_0633.
(11) (S)-3-Hydroxydodecanoyl-CoA <=> 3-Oxododecanoyl-CoA. Reaction R04741. No gene is listed for this step.
(12) 3-Oxododecanoyl-CoA <=> Decanoyl-CoA + Acetyl-CoA. Decanoyl-CoA + Acetyl-CoA <=> CoA + 3-Oxododecanoyl-CoA (R04742, EC 2.3.1.16). Catalysed by acetyl-CoA acyltransferase: Achl_1648.
(13) Decanoyl-CoA => trans-Dec-2-enoyl-CoA. Decanoyl-CoA + FAD <=> trans-Dec-2-enoyl-CoA + FADH2 (R04754, EC 1.3.3.6). Catalysed by acyl-CoA oxidase: Achl_1889.
(14) trans-Dec-2-enoyl-CoA <=> (S)-Hydroxydecanoyl-CoA. (S)-Hydroxydecanoyl-CoA <=> trans-Dec-2-enoyl-CoA + H2O (R04744, EC 4.2.1.17). Catalysed by enoyl-CoA hydratase: Achl_0633.
(15) (S)-Hydroxydecanoyl-CoA <=> 3-Oxodecanoyl-CoA. Reaction R04743. No gene is listed for this step.
(16) 3-Oxodecanoyl-CoA <=> Octanoyl-CoA + Acetyl-CoA. Octanoyl-CoA + Acetyl-CoA <=> CoA + 3-Oxodecanoyl-CoA (R03778, EC 2.3.1.16). Catalysed by acetyl-CoA acyltransferase: Achl_1648.
(17) Octanoyl-CoA => trans-Oct-2-enoyl-CoA. Octanoyl-CoA + FAD <=> trans-Oct-2-enoyl-CoA + FADH2 (R03777, EC 1.3.3.6). Catalysed by acyl-CoA oxidase: Achl_1889.
(18) trans-Oct-2-enoyl-CoA <=> (S)-3-Hydroxyoctanoyl-CoA. (S)-3-Hydroxyoctanoyl-CoA <=> trans-Oct-2-enoyl-CoA + H2O (R04746, EC 4.2.1.17). Catalysed by enoyl-CoA hydratase: Achl_0633.
(19) (S)-3-Hydroxyoctanoyl-CoA <=> 3-Oxooctanoyl-CoA. Reaction R04745. No gene is listed for this step.
(20) 3-Oxooctanoyl-CoA <=> Hexanoyl-CoA + Acetyl-CoA. Hexanoyl-CoA + Acetyl-CoA <=> CoA + 3-Oxooctanoyl-CoA (R04747, EC 2.3.1.16). Catalysed by acetyl-CoA acyltransferase: Achl_1648.
(21) Hexanoyl-CoA => trans-Hex-2-enoyl-CoA. Hexanoyl-CoA + FAD <=> trans-Hex-2-enoyl-CoA + FADH2 (R04751, EC 1.3.3.6). Catalysed by acyl-CoA oxidase: Achl_1889.
(22) trans-Hex-2-enoyl-CoA <=> (S)-Hydroxyhexanoyl-CoA. (S)-Hydroxyhexanoyl-CoA <=> trans-Hex-2-enoyl-CoA + H2O (R04749, EC 4.2.1.17). Catalysed by enoyl-CoA hydratase: Achl_0633.
(23) (S)-Hydroxyhexanoyl-CoA <=> 3-Oxohexanoyl-CoA. Reaction R04748. No gene is listed for this step.
(24) 3-Oxohexanoyl-CoA <=> Butanoyl-CoA + Acetyl-CoA. Acetyl-CoA + Butanoyl-CoA <=> CoA + 3-Oxohexanoyl-CoA (R01177, EC 2.3.1.16, 2.3.1.9). Catalysed by acetyl-CoA C-acetyltransferase: Achl_0646, Achl_1852, Achl_1891, Achl_2699; acetyl-CoA acyltransferase: Achl_1648.
(25) Butanoyl-CoA <=> Crotonoyl-CoA. Butanoyl-CoA + FAD <=> FADH2 + Crotonoyl-CoA (R01175, EC 1.3.3.6). Catalysed by acyl-CoA oxidase: Achl_1889.
(26) Crotonoyl-CoA <=> (S)-3-Hydroxybutanoyl-CoA. (S)-3-Hydroxybutanoyl-CoA <=> Crotonoyl-CoA + H2O (R03026, EC 4.2.1.17). Catalysed by enoyl-CoA hydratase: Achl_0633.
(27) (S)-3-Hydroxybutanoyl-CoA <=> Acetoacetyl-CoA. Reaction R01975. No gene is listed for this step.
(28) Acetoacetyl-CoA <=> Acetyl-CoA. 2 Acetyl-CoA <=> CoA + Acetoacetyl-CoA (R00238, EC 2.3.1.16, 2.3.1.9). Catalysed by acetyl-CoA C-acetyltransferase: Achl_0646, Achl_1852, Achl_1891, Achl_2699; acetyl-CoA acyltransferase: Achl_1648.

Fatty acid biosynthesis, initiation (module M00082, partly present)
(1) Acetyl-CoA => Malonyl-CoA. ATP + Acetyl-CoA + HCO3- <=> ADP + Orthophosphate + Malonyl-CoA (R00742, EC 6.4.1.2). Catalysed by acetyl-CoA/propionyl-CoA/long-chain acyl-CoA carboxylase, biotin carboxylase, biotin carboxyl carrier protein: Achl_0174.
(2) Malonyl-CoA => Malonyl-[acyl-carrier protein]. Malonyl-CoA + Acyl-carrier protein <=> CoA + Malonyl-[acyl-carrier protein] (R01626, EC 2.3.1.39). Catalysed by [acyl-carrier-protein] S-malonyltransferase: Achl_2205.
(3) From the substrate of step 1: Acetyl-CoA => Acetyl-[acyl-carrier protein]. Reaction R01624. No gene is listed for this step.
(4) Acetyl-[acyl-carrier protein] + Malonyl-[acyl-carrier protein] => Acetoacetyl-[acp]. Acetyl-[acyl-carrier protein] + Malonyl-[acyl-carrier protein] <=> Acetoacetyl-[acp] + CO2 + Acyl-carrier protein (R04355, EC 2.3.1.179). Catalysed by 3-oxoacyl-[acyl-carrier-protein] synthase II: Achl_0347, Achl_2208, Achl_4576.
* Alternative to steps 3-4: Acetyl-CoA + Malonyl-[acyl-carrier protein] => Acetoacetyl-[acp]. Acetyl-CoA + Malonyl-[acyl-carrier protein] <=> Acetoacetyl-[acp] + CoA + CO2 (R10707, EC 2.3.1.180). Catalysed by 3-oxoacyl-[acyl-carrier-protein] synthase III: Achl_2206, Achl_2367.

Further reactions
* Acetoacetyl-[acp] => (3R)-3-Hydroxybutanoyl-[acyl-carrier protein]. (3R)-3-Hydroxybutanoyl-[acyl-carrier protein] + NADP+ <=> Acetoacetyl-[acp] + NADPH + H+ (R04533, EC 1.1.1.100). Catalysed by 3-oxoacyl-[acyl-carrier protein] reductase: Achl_1872, Achl_1892, Achl_2758, Achl_3307, Achl_4412.
* Butyryl-[acp] + Malonyl-[acyl-carrier protein] => 3-Oxohexanoyl-[acp]. Butyryl-[acp] + Malonyl-[acyl-carrier protein] <=> 3-Oxohexanoyl-[acp] + CO2 + Acyl-carrier protein (R04952, EC 2.3.1.179). Catalysed by 3-oxoacyl-[acyl-carrier-protein] synthase II: Achl_0347, Achl_2208, Achl_4576.
* 3-Oxohexanoyl-[acp] => (3R)-3-Hydroxyhexanoyl-[acyl-carrier protein]. (3R)-3-Hydroxyhexanoyl-[acyl-carrier protein] + NADP+ <=> 3-Oxohexanoyl-[acp] + NADPH + H+ (R04953, EC 1.1.1.100). Catalysed by 3-oxoacyl-[acyl-carrier protein] reductase: Achl_1872, Achl_1892, Achl_2758, Achl_3307, Achl_4412.
* Hexanoyl-[acp] + Malonyl-[acyl-carrier protein] => 3-Oxooctanoyl-[acp]. Hexanoyl-[acp] + Malonyl-[acyl-carrier protein] <=> 3-Oxooctanoyl-[acp] + CO2 + Acyl-carrier protein (R04957, EC 2.3.1.179). Catalysed by 3-oxoacyl-[acyl-carrier-protein] synthase II: Achl_0347, Achl_2208, Achl_4576.
* 3-Oxooctanoyl-[acp] => (3R)-3-Hydroxyoctanoyl-[acyl-carrier protein]. (3R)-3-Hydroxyoctanoyl-[acyl-carrier protein] + NADP+ <=> 3-Oxooctanoyl-[acp] + NADPH + H+ (R04536, EC 1.1.1.100). Catalysed by 3-oxoacyl-[acyl-carrier protein] reductase: Achl_1872, Achl_1892, Achl_2758, Achl_3307, Achl_4412.
* Octanoyl-[acp] + Malonyl-[acyl-carrier protein] => 3-Oxodecanoyl-[acp]. Octanoyl-[acp] + Malonyl-[acyl-carrier protein] <=> 3-Oxodecanoyl-[acp] + CO2 + Acyl-carrier protein (R04960, EC 2.3.1.179). Catalysed by 3-oxoacyl-[acyl-carrier-protein] synthase II: Achl_0347, Achl_2208, Achl_4576.
* 3-Oxodecanoyl-[acp] => (3R)-3-Hydroxydecanoyl-[acyl-carrier protein]. (3R)-3-Hydroxydecanoyl-[acyl-carrier protein] + NADP+ <=> 3-Oxodecanoyl-[acp] + NADPH (R04534, EC 1.1.1.100). Catalysed by 3-oxoacyl-[acyl-carrier protein] reductase: Achl_1872, Achl_1892, Achl_2758, Achl_3307, Achl_4412.
* Decanoyl-[acp] + Malonyl-[acyl-carrier protein] => 3-Oxododecanoyl-[acp]. Decanoyl-[acp] + Malonyl-[acyl-carrier protein] <=> 3-Oxododecanoyl-[acp] + CO2 + Acyl-carrier protein (R04963, EC 2.3.1.179). Catalysed by 3-oxoacyl-[acyl-carrier-protein] synthase II: Achl_0347, Achl_2208, Achl_4576.
* 3-Oxododecanoyl-[acp] => (3R)-3-Hydroxydodecanoyl-[acyl-carrier protein]. (3R)-3-Hydroxydodecanoyl-[acyl-carrier protein] + NADP+ <=> 3-Oxododecanoyl-[acp] + NADPH + H+ (R04964, EC 1.1.1.100). Catalysed by 3-oxoacyl-[acyl-carrier protein] reductase: Achl_1872, Achl_1892, Achl_2758, Achl_3307, Achl_4412.
* Dodecanoyl-[acyl-carrier protein] + Malonyl-[acyl-carrier protein] => 3-Oxotetradecanoyl-[acp]. Dodecanoyl-[acyl-carrier protein] + Malonyl-[acyl-carrier protein] <=> 3-Oxotetradecanoyl-[acp] + CO2 + Acyl-carrier protein (R04726, EC 2.3.1.179). Catalysed by 3-oxoacyl-[acyl-carrier-protein] synthase II: Achl_0347, Achl_2208, Achl_4576.
* 3-Oxotetradecanoyl-[acp] => (3R)-3-Hydroxytetradecanoyl-[acyl-carrier protein]. (3R)-3-Hydroxytetradecanoyl-[acyl-carrier protein] + NADP+ <=> 3-Oxotetradecanoyl-[acp] + NADPH + H+ (R04566, EC 1.1.1.100). Catalysed by 3-oxoacyl-[acyl-carrier protein] reductase: Achl_1872, Achl_1892, Achl_2758, Achl_3307, Achl_4412.
* Tetradecanoyl-[acp] + Malonyl-[acyl-carrier protein] => 3-Oxohexadecanoyl-[acp]. Tetradecanoyl-[acp] + Malonyl-[acyl-carrier protein] <=> 3-Oxohexadecanoyl-[acp] + CO2 + Acyl-carrier protein (R04968, EC 2.3.1.179). Catalysed by 3-oxoacyl-[acyl-carrier-protein] synthase II: Achl_0347, Achl_2208, Achl_4576.
* 3-Oxohexadecanoyl-[acp] => (3R)-3-Hydroxypalmitoyl-[acyl-carrier protein]. (3R)-3-Hydroxypalmitoyl-[acyl-carrier protein] + NADP+ <=> 3-Oxohexadecanoyl-[acp] + NADPH + H+ (R04543, EC 1.1.1.100). Catalysed by 3-oxoacyl-[acyl-carrier protein] reductase: Achl_1872, Achl_1892, Achl_2758, Achl_3307, Achl_4412.
* (6Z,9Z,12Z,15Z,18Z,21Z)-Tetracosahexaenoyl-CoA => (2E,6Z,9Z,12Z,15Z,18Z,21Z)-Tetracosaheptaenoyl-CoA. (6Z,9Z,12Z,15Z,18Z,21Z)-Tetracosahexaenoyl-CoA + Oxygen <=> (2E,6Z,9Z,12Z,15Z,18Z,21Z)-Tetracosaheptaenoyl-CoA + Hydrogen peroxide (R07934, EC 1.3.3.6). Catalysed by acyl-CoA oxidase: Achl_1889.
* (6Z,9Z,12Z,15Z,18Z)-Tetracosapentaenoyl-CoA => (2E,6Z,9Z,12Z,15Z,18Z)-Tetracosahexaenoyl-CoA. (6Z,9Z,12Z,15Z,18Z)-Tetracosapentaenoyl-CoA + Oxygen <=> (2E,6Z,9Z,12Z,15Z,18Z)-Tetracosahexaenoyl-CoA + Hydrogen peroxide (R07950, EC 1.3.3.6). Catalysed by acyl-CoA oxidase: Achl_1889.
* Hexadecanoic acid => Palmitoyl-CoA. ATP + Hexadecanoic acid + CoA <=> AMP + Palmitoyl-CoA + Diphosphate (R01280, EC 6.2.1.3). Catalysed by long-chain-fatty-acid---CoA ligase: Achl_1274, Achl_1548.
* Hexadecanoyl-[acp] => 3-Oxostearoyl-[acp]. Hexadecanoyl-[acp] + Malonyl-[acyl-carrier protein] <=> 3-Oxostearoyl-[acp] + Acyl-carrier protein + CO2 (R07762, EC 2.3.1.179). Catalysed by 3-oxoacyl-[acyl-carrier-protein] synthase II: Achl_0347, Achl_2208, Achl_4576.
* 3-Oxostearoyl-[acp] => (3R)-3-Hydroxyoctadecanoyl-[acyl-carrier protein]. 3-Oxostearoyl-[acp] + NADPH + H+ <=> (3R)-3-Hydroxyoctadecanoyl-[acyl-carrier protein] + NADP+ (R07763, EC 1.1.1.100). Catalysed by 3-oxoacyl-[acyl-carrier protein] reductase: Achl_1872, Achl_1892, Achl_2758, Achl_3307, Achl_4412.
* Links Stearoyl-CoA and Oleoyl-CoA. Stearoyl-CoA + NADPH + H+ + Oxygen <=> Oleoyl-CoA + NADP+ + 2 H2O (R12048, EC 1.14.19.-). Catalysed by NADPH-dependent stearoyl-CoA 9-desaturase: Achl_3230; stearoyl-CoA 9-desaturase NADPH oxidoreductase: Achl_3231.

Modules complete in this genome
* beta-Oxidation, acyl-CoA synthesis (M00086)
